Path2Models BMID000000141782: Peptidoglycan biosynthesis
Organism: Methanoculleus marisnigri (strain ATCC 35101 / DSM 1498 / JR1)
1 reaction and 2 genes.
The model assigns no subsystems; reactions are grouped by the KEGG pathway of their KEGG reaction, so a group may be only a fragment of its pathway. Arrows are two-way because the pipeline did not curate directions.

reaction | equation | compartment | EC | gene rule | PMID
MNXR614_i: D-alanine:D-alanine ligase (ADP-forming) | H(+) + D-alanyl-D-alanine + ADP + phosphate ⇌ 2 D-alanine zwitterion + ATP | intracellular | 6.3.2.4 | MEMAR_RS03215 or MetaCyc_GH7L_668_MONOMER | -

Genes: MEMAR_RS03215, MetaCyc_GH7L_668_MONOMER